Reactions with no subsystem in Mycoplasmoides pneumoniae M129
Subsystem of M_pneumoniae_iJW145 (ankueken/SCC), a genome-scale metabolic model of Mycoplasmoides pneumoniae M129. It holds 248 reactions and 145 genes.

reaction | equation | compartment | EC | gene rule | PMID
RR01850: L-Xylose 5-phosphate 3-epimerase | L-Ribulose 5-phosphate <-> L-Xylulose 5-phosphate | several | - | MPN492 | -
RR03512: AMP:pyrophosphate phosphoribosyltransferase | AMP + Pyrophosphate <-> Adenine + 5-Phospho-alpha-D-ribose 1-diphosphate | several | - | MPN395 | -
RR00779: GMP:pyrophosphate phosphoribosyltransferase | GMP + Pyrophosphate <-> Guanine + 5-Phospho-alpha-D-ribose 1-diphosphate | several | - | MPN672 | -
RR00617: UMP:pyrophosphate phosphoribosyltransferase | UMP + Pyrophosphate <-> Uracil + 5-Phospho-alpha-D-ribose 1-diphosphate | several | - | MPN033 | -
RR01416: Deoxyuridine:orthophosphate ribosyltransferase | Orthophosphate + Deoxyuridine <-> Uracil + 2-Deoxy-D-ribose 1-phosphate | several | - | MPN064 | -
RR01052: Uridine:orthophosphate ribosyltransferase | 2 H+ + Orthophosphate + Uridine <-> Uracil + D-Ribose 1-phosphate | several | - | MPN064 | -
RR08636: URAt2r | Uracil[e] + H+[e] <-> Uracil + H+ | several | - | - | -
RR03709: Adenosine:orthophosphate ribosyltransferase | Adenosine + 2 H+ + Orthophosphate <-> Adenine + D-Ribose 1-phosphate | several | - | MPN062 | -
RR01475: Deoxyadenosine:orthophosphate ribosyltransferase | Deoxyadenosine + Orthophosphate <-> Adenine + 2-Deoxy-D-ribose 1-phosphate | several | - | MPN062 | -
RR08870: ADEt2r | Adenine[e] + H+[e] <-> Adenine + H+ | several | - | - | -
RR01592: 2-Deoxy-D-ribose 1-phosphate 1,5-phosphomutase | 2-Deoxy-D-ribose 1-phosphate <-> 2-Deoxy-D-ribose 5-phosphate | several | - | MPN066 | -
IR00688: 2-Deoxy-D-ribose-5-phosphate acetaldehyde-lyase | 2-Deoxy-D-ribose 5-phosphate -> Acetaldehyde + D-Glyceraldehyde 3-phosphate | several | - | MPN063 | -
RR03544: Acetaldehyde:NAD+ oxidoreductase (CoA-acetylating) | Acetaldehyde + CoA + NAD+ <-> H+ + Acetyl-CoA + NADH | several | - | MPN564 | -
RR03546: Acetyl-CoA:orthophosphate acetyltransferase | Acetyl-CoA + Orthophosphate <-> CoA + Acetyl phosphate | several | - | MPN428 | -
RR00157: ATP:acetate phosphotransferase | Acetate + ATP <-> ADP + Acetyl phosphate | several | - | MPN533 | -
RR01487: Acetyl-CoA:dihydrolipoamide S-acetyltransferase | Dihydrolipoamide + Acetyl-CoA <-> CoA + S-Acetyldihydrolipoamide | several | - | MPN391 | -
RR00685: D-Glyceraldehyde-3-phosphate:NAD+ oxidoreductase(phosphorylating) | D-Glyceraldehyde 3-phosphate + NAD+ + Orthophosphate <-> H+ + 1,3-Bisphospho-D-glycerate + NADH | several | - | MPN430 | -
RR09796: dGTP:3-phospho-D-glycerate 1-phosphotransferase | dGTP + 3-Phospho-D-glycerate <-> dGDP + 1,3-Bisphospho-D-glycerate | several | - | MPN429 | -
RR09795: dATP:3-phospho-D-glycerate 1-phosphotransferase | 3-Phospho-D-glycerate + dATP <-> 1,3-Bisphospho-D-glycerate + dADP | several | - | MPN429 | -
RR03698: ATP:dAMP phosphotransferase | ATP + dAMP <-> ADP + dADP | several | - | MPN185 | -
IR07969: dATP:pyruvate O2-phosphotransferase (R) | H+ + dADP + Phosphoenolpyruvate -> Pyruvate + dATP | several | - | MPN303 | -
RR00404: (S)-Lactate:NAD+ oxidoreductase | (S)-Lactate + NAD+ <-> Pyruvate + H+ + NADH | several | - | MPN674 | -
IR00932: Pyruvate:lipoamide 2-oxidoreductase(decarboxylating andacceptor-acetylating) | Pyruvate + H+ + Lipoamide -> CO2 + S-Acetyldihydrolipoamide | several | - | MPN392 and MPN393 | -
IR09861: DNA synthesis (Mpn) | 20 dGTP + 140 ATP + 30 dTTP + 20 dCTP + 30 dATP + 140 H2O -> 140 H+ + DNA (Mpn) + 140 ADP + 100 Pyrophosphate + 140 Orthophosphate | several | - | MPN034 and MPN378 | -
IR09863: DNA methylierung (Mpn) | S-Adenosyl-L-methionine + DNA (Mpn) -> 5mcDNA (Mpn) + S-Adenosyl-L-homocysteine | several | - | MPN108 | -
IR03514: S-Adenosyl-L-homocysteine hydrolase | S-Adenosyl-L-homocysteine + H2O -> Adenosine + L-Homocysteine | several | - | - | -
IR09865: homocysteine export (Mpn) | L-Homocysteine -> L-Homocysteine[e] | several | - | - | -
IR09955: biomass production (Mpn) | 100 Pyridoxal phosphate + 100 Thiamin diphosphate + 2793 L-Valine + 1981 Adenosine + 9824 L-Alanine + 3 acyl carrier protein + 1370 L-Methionine + 100 FAD + 1366 L-Tyrosine + 54 L-Asparagine + 100 S-Adenosyl-L-methionine + 67 L-Cysteine + 1681 DNA (Mpn) + 2015 RNA (Mpn) + 63702 glycolipid (Mpn) + 18651 L-Glutamate + 6837 L-Proline + 2422 L-Histidine + 100 NADPH + 9220 Glycine + 1864 L-Tryptophan + 100 5-Formyltetrahydrofolate + 100 CoA + 167760 D-Glucose 6-phosphate + 3913 L-Arginine + 1741 L-Lysine + 5122 L-Phenylalanine + 9318 L-Aspartate + 294 L-Glutamine + 148168 phosphatidic acid (Mpn) + 1657 Guanosine + 2489 L-Threonine + 100 CDPcholine + 1242 Thymidine + 3202 L-Serine + 503 Cytidine + 21313 L-Leucine + 100 NADP+ + 41537 Orthophosphate + 1858 L-Isoleucine + 16049 Protein (Mpn) + 2541 Uridine -> 1000000 Biomass | several | - | - | -
IR09881: doubling energy mpn | 25 ATP + Biomass + 25 H2O -> Biomass[e] + 25 H+ + 25 ADP + 25 Orthophosphate | several | - | - | -
RR03675: ATP:3-phospho-D-glycerate 1-phosphotransferase | 3-Phospho-D-glycerate + ATP <-> ADP + 1,3-Bisphospho-D-glycerate | several | - | MPN429 | -
RR03680: GTP:3-phospho-D-glycerate 1-phosphotransferase | 3-Phospho-D-glycerate + GTP <-> GDP + 1,3-Bisphospho-D-glycerate | several | - | MPN429 | -
RR01147: ATP:dGMP phosphotransferase | ATP + dGMP <-> dGDP + ADP | several | - | MPN246 | -
IR05416: dGTP:pyruvate O2-phosphotransferase (R) | H+ + dGDP + Phosphoenolpyruvate -> dGTP + Pyruvate | several | - | MPN303 | -
RR01018: Sedoheptulose-7-phosphate:D-glyceraldehyde-3-phosphateglyceronetransferase | Sedoheptulose 7-phosphate + D-Glyceraldehyde 3-phosphate <-> D-Erythrose 4-phosphate + D-Fructose 6-phosphate | several | - | - | -
RR00452: D-Mannitol-1-phosphate:NAD+ 5-oxidoreductase | D-Mannitol 1-phosphate + NAD+ <-> H+ + D-Fructose 6-phosphate + NADH | several | - | MPN652 | -
RR00689: transketolase | D-Fructose 6-phosphate + D-Glyceraldehyde 3-phosphate <-> D-Xylulose 5-phosphate + D-Erythrose 4-phosphate | several | - | MPN082 | -
RR03769: Sedoheptulose-7-phosphate:D-glyceraldehyde-3-phosphateglycolaldehyde transferase | Sedoheptulose 7-phosphate + D-Glyceraldehyde 3-phosphate <-> D-Xylulose 5-phosphate + D-Ribose 5-phosphate | several | - | MPN082 | -
RR00682: D-Ribose 1,5-phosphomutase | D-Ribose 1-phosphate <-> 2 H+ + D-Ribose 5-phosphate | several | - | MPN066 | -
RR00681: D-Ribose-5-phosphate ketol-isomerase | D-Ribose 5-phosphate <-> D-Ribulose 5-phosphate | several | - | MPN595 | -
RR03691: D-Ribulose-5-phosphate 3-epimerase | D-Ribulose 5-phosphate <-> D-Xylulose 5-phosphate | several | - | MPN251 | -
RR03195: L-ribulose-5-phosphate 4-epimerase | L-Ribulose 5-phosphate <-> D-Xylulose 5-phosphate | several | - | MPN498 | -
IR00674: ATP:D-ribose-5-phosphate pyrophosphotransferase | ATP + D-Ribose 5-phosphate -> AMP + H+ + 5-Phospho-alpha-D-ribose 1-diphosphate | several | - | MPN073 | -
RR00952: Nicotinate D-ribonucleotide:pyrophosphate phosphoribosyltransferase | Nicotinate D-ribonucleotide + Pyrophosphate <-> H+ + 5-Phospho-alpha-D-ribose 1-diphosphate + Nicotinate | several | - | MPN047 | -
RR00465: D-Mannose-6-phosphate ketol-isomerase | D-Mannose 6-phosphate <-> D-Fructose 6-phosphate | several | - | - | -
RR00464: D-Glucose-6-phosphate ketol-isomerase | D-Glucose 6-phosphate <-> D-Fructose 6-phosphate | several | - | MPN250 | -
IR00450: ATP:D-fructose-6-phosphate 1-phosphotransferase | ATP + D-Fructose 6-phosphate -> H+ + D-Fructose 1,6-bisphosphate + ADP | several | - | MPN302 | -
RR00690: D-Fructose-1,6-bisphosphate D-glyceraldehyde-3-phosphate-lyase | D-Fructose 1,6-bisphosphate <-> Dihydroxyacetone phosphate + D-Glyceraldehyde 3-phosphate | several | - | MPN025 | -
RR00521: sn-Glycerol-3-phosphate:oxygen 2-oxidoreductase | sn-Glycerol 3-phosphate + Oxygen <-> Dihydroxyacetone phosphate + H2O2 | several | - | MPN051 | -
RR00652: D-Glyceraldehyde-3-phosphate ketol-isomerase | D-Glyceraldehyde 3-phosphate <-> Dihydroxyacetone phosphate | several | - | MPN629 | -
IR00648: Glycerone phosphate phosphohydrolase (alkaline optimum) | Dihydroxyacetone phosphate + H2O -> Glycerone + Orthophosphate | several | - | - | -
IR00649: ATP:glycerone phosphotransferase | ATP + Glycerone -> Dihydroxyacetone phosphate + H+ + ADP | several | - | MPN547 | -
RR03810: Deoxyguanosine:orthophosphate ribosyltransferase | Deoxyguanosine + Orthophosphate <-> Guanine + 2-Deoxy-D-ribose 1-phosphate | several | - | MPN062 | -
RR01184: Guanosine:orthophosphate ribosyltransferase | 2 H+ + Guanosine + Orthophosphate <-> Guanine + D-Ribose 1-phosphate | several | - | MPN062 | -
RR03717: Thymidine:orthophosphate deoxyribosyltransferase | Thymidine + Orthophosphate <-> 2-Deoxy-D-ribose 1-phosphate + Thymine | several | - | MPN064 | -
RR00667: Glycerol:NAD+ oxidoreductase | Glycerol + NAD+ <-> D-Glyceraldehyde + H+ + NADH | several | - | MPN564 | -
RR08739: glycerol transport via channel | Glycerol <-> Glycerol[e] | several | - | MPN043 | -
RR01146: ATP:deoxyadenosine 5'-phosphotransferase | ATP + Deoxyadenosine <-> H+ + ADP + dAMP | several | - | MPN386 | -
RR03808: ATP:deoxyguanosine 5'-phosphotransferase | ATP + Deoxyguanosine <-> H+ + ADP + dGMP | several | - | MPN386 | -
RR09830: FAtransp | Fatty Acid (Mpn)[e] <-> Fatty Acid (Mpn) | several | - | - | -
RR09857: phosphatidylcholine avylhydrolase (Mpn) | Phosphatidylcholine (Mpn) + 2 H2O <-> 2 Fatty Acid (Mpn) + sn-Glycero-3-phosphocholine | several | - | MPN445 | -
RR00662: sn-Glycero-3-phosphocholine glycerophosphohydrolase | H2O + sn-Glycero-3-phosphocholine <-> sn-Glycerol 3-phosphate + H+ + Choline | several | - | MPN420 | -
IR09827: phosphatidylglycerophosphate synthase | sn-Glycerol 3-phosphate + CDP-diacylglycerol (Mpn) -> H+ + Phosphatidyl Glycerol-3-Phosphate (Mpn) + CMP | several | - | MPN253 | -
IR09828: phosphatidylglycerophosphatase | Phosphatidyl Glycerol-3-Phosphate (Mpn) + H2O -> Phosphatidyl Glycerol (Mpn) + Orthophosphate | several | - | - | -
IR09829: cardiolipin synthase (Mpn) | Phosphatidyl Glycerol (Mpn) + CDP-diacylglycerol (Mpn) -> H+ + Cardiolipin (Mpn) + CMP | several | - | - | -
IR09821: glycerol-3-phosphate O-acyltransferase (Mpn) | sn-Glycerol 3-phosphate + ACP-R (Mpn) -> acyl carrier protein + 1-acyl-Glycerol 3-phosphate (Mpn) | several | - | MPN350 and MPN546 | -
IR09820: acyl-ACP synthase (Mpn) | acyl carrier protein + ATP + Fatty Acid (Mpn) -> AMP + H+ + Pyrophosphate + ACP-R (Mpn) | several | - | - | -
IR09822: 1-acyl-sn-glycerol-3-phosphate acyltransferase | 1-acyl-Glycerol 3-phosphate (Mpn) + ACP-R (Mpn) -> acyl carrier protein + phosphatidic acid (Mpn) | several | - | MPN299 | -
IR09847: ACP phosphodiesterase | acyl carrier protein + H2O -> Pantetheine 4'-phosphate + H+ + apoprotein [acyl carrier protein] | several | - | MPN479 | -
IR03894: ATP:pantetheine-4'-phosphate adenylyltransferase | Pantetheine 4'-phosphate + H+ + ATP -> Dephospho-CoA + Pyrophosphate | several | - | MPN336 | -
IR00094: ATP:dephospho-CoA 3'-phosphotransferase | ATP + Dephospho-CoA -> H+ + ADP + CoA | several | - | MPN382 | -
IR04278: ACPS1 | apoprotein [acyl carrier protein] + CoA -> acyl carrier protein + H+ + Adenosine 3',5'-bisphosphate | several | - | MPN298 | -
IR03510: Adenosine 3',5'-bisphosphate 3'(2')-phosphohydrolase | Adenosine 3',5'-bisphosphate + H2O -> AMP + Orthophosphate | several | - | - | -
IR09824: phosphatidate phosphatase | phosphatidic acid (Mpn) + H2O -> Diacylglycerol (Mpn) + Orthophosphate | several | - | MPN455 | -
IR09871: glycolipid synthesis (Mpn) | Diacylglycerol (Mpn) + 3 UDP-D-galactose + 3 UDPglucose -> 6 H+ + 6 UDP + glycolipid (Mpn) | several | - | MPN483 | -
IR09826: phosphatidate cytidylyltransferase | H+ + phosphatidic acid (Mpn) + CTP -> Pyrophosphate + CDP-diacylglycerol (Mpn) | several | - | MPN637 | -
RR08868: CHLt2r | H+[e] + Choline[e] <-> H+ + Choline | several | - | - | -
IR00656: ATP:choline phosphotransferase | ATP + Choline -> Choline phosphate + H+ + ADP | several | - | MPN532 | -
IR01064: CTP:choline-phosphate cytidylyltransferase | Choline phosphate + H+ + CTP -> Pyrophosphate + CDPcholine | several | - | MPN336 | -
RR00106: ATP:carbamate phosphotransferase | CO2 + ATP + NH3 <-> H+ + ADP + Carbamoyl phosphate | several | - | MPN307 | -
RR03649: Carbamoyl-phosphate:L-ornithine carbamoyltransferase | L-Ornithine + Carbamoyl phosphate <-> H+ + L-Citrulline + Orthophosphate | several | - | MPN306 | -
RR03873: ATP:nicotinamide-nucleotide adenylyltransferase | H+ + ATP + Nicotinate D-ribonucleotide <-> Pyrophosphate + Deamino-NAD+ | several | - | MPN336 | -
IR03511: Deamino-NAD+:ammonia ligase (AMP-forming) | ATP + NH3 + Deamino-NAD+ -> AMP + Pyrophosphate + NAD+ | several | - | MPN562 | -
RR03681: 2-Phospho-D-glycerate 2,3-phosphomutase | 2-Phospho-D-glycerate <-> 3-Phospho-D-glycerate | several | - | MPN628 | -
RR00771: 5,10-Methylenetetrahydrofolate:NADP+ oxidoreductase | 5,10-Methylenetetrahydrofolate + NADP+ <-> 5,10-Methenyltetrahydrofolate + H+ + NADPH | several | - | MPN017 | -
RR00902: 5,10-Methenyltetrahydrofolate 5-hydrolase(decyclizing) | 5,10-Methenyltetrahydrofolate + H2O <-> 10-Formyltetrahydrofolate | several | - | MPN017 | -
IR09797: methionyl-tRNA formyltransferase | 10-Formyltetrahydrofolate + L-Methionyl-tRNA(Met) -> N-Formylmethionyl-tRNA(Met) + Tetrahydrofolate | several | - | MPN543 | -
RR00598: 5,10-Methylenetetrahydrofolate:glycine hydroxymethyltransferase | Glycine + H2O + 5,10-Methylenetetrahydrofolate <-> L-Serine + Tetrahydrofolate | several | - | MPN576 | -
IR08835: SERt2r (R) | H+ + L-Serine -> H+[e] + L-Serine[e] | several | - | - | -
IR09845: L-Serine transport via ABC System | L-Serine[e] + ATP + H2O -> H+ + ADP + L-Serine + Orthophosphate | several | - | - | -
IR09907: Seryl-tRNA synthetase | ATP + L-Serine + tRNA(Ser) -> AMP + L-Seryl-tRNA(Ser) + Pyrophosphate | several | - | MPN005 | -
IR09934: apoACP synthesis | Glycyl-tRNA(Gly) + 5 L-Seryl-tRNA(Ser) + 3 L-Asparaginyl-tRNA(Asn) + 11 L-Glutamyl-tRNA(Glu) + 199 ATP + 5 L-Valyl-tRNA(Val) + 8 L-Isoleucyl-tRNA(Ile) + 4 L-Alanyl-tRNA(Ala) + L-Threonyl-tRNA(Thr) + L-Histidyl-tRNA(His) + 12 L-Leucyl-tRNA(Leu) + N-Formylmethionyl-tRNA(Met) + 4 L-Glutaminyl-tRNA(Gln) + 199 H2O + 6 L-Aspartyl-tRNA(Asp) + 2 L-Arginyl-tRNA(Arg) + 11 L-Lysyl-tRNA(Lys) + L-Prolyl-tRNA(Pro) + 3 L-Methionyl-tRNA(Met) + 5 L-Phenylalanyl-tRNA(Phe) -> 8 tRNA(Ile) + tRNA(Gly) + 282 H+ + 12 tRNA(Leu) + 2 tRNA(Arg) + 11 tRNA(Lys) + 4 tRNA(Gln) + 5 tRNA(Phe) + 5 tRNA(Val) + 199 ADP + 3 tRNA(Asn) + 4 tRNA(Met) + 4 tRNA(Ala) + apoprotein [acyl carrier protein] + tRNA(His) + tRNA(Thr) + 11 tRNA(Glu) + 6 tRNA(Asp) + tRNA(Pro) + 5 tRNA(Ser) + 199 Orthophosphate | several | - | - | -
IR04284: Glutamyl-tRNA synthetase | ATP + L-Glutamate + tRNA(Glu) -> AMP + L-Glutamyl-tRNA(Glu) + Pyrophosphate | several | - | MPN678 | -
IR09909: Protein synthesis  (Mpn) | 21 Glycyl-tRNA(Gly) + 21 L-Seryl-tRNA(Ser) + 20 L-Asparaginyl-tRNA(Asn) + 22 L-Glutamyl-tRNA(Glu) + 826 ATP + 10 L-Tyrosyl-tRNA(Tyr) + 25 L-Valyl-tRNA(Val) + 22 L-Isoleucyl-tRNA(Ile) + 27 L-Alanyl-tRNA(Ala) + 21 L-Threonyl-tRNA(Thr) + 6 L-Histidyl-tRNA(His) + 3 L-Cysteinyl-tRNA(Cys) + 29 L-Leucyl-tRNA(Leu) + N-Formylmethionyl-tRNA(Met) + 17 L-Glutaminyl-tRNA(Gln) + 482 H2O + 18 L-Aspartyl-tRNA(Asp) + 13 L-Arginyl-tRNA(Arg) + 32 L-Lysyl-tRNA(Lys) + 14 L-Prolyl-tRNA(Pro) + 5 L-Methionyl-tRNA(Met) + 3 L-Tryptophanyl-tRNA(Trp) + 15 L-Phenylalanyl-tRNA(Phe) -> 22 tRNA(Ile) + 21 tRNA(Gly) + 826 H+ + 29 tRNA(Leu) + 13 tRNA(Arg) + 32 tRNA(Lys) + 17 tRNA(Gln) + 15 tRNA(Phe) + 25 tRNA(Val) + Formate + 826 ADP + 20 tRNA(Asn) + 3 tRNA(Trp) + 6 tRNA(Met) + 27 tRNA(Ala) + 10 tRNA(Tyr) + 6 tRNA(His) + 21 tRNA(Thr) + 22 tRNA(Glu) + 18 tRNA(Asp) + 14 tRNA(Pro) + 3 tRNA(Cys) + 21 tRNA(Ser) + 826 Orthophosphate + Protein (Mpn) | several | - | - | -
RR00275: Formate:NAD+ oxidoreductase | Formate + NAD+ <-> CO2 + NADH | several | - | - | -
IR00596: Formate:tetrahydrofolate ligase (ADP-forming) | ATP + Formate + Tetrahydrofolate -> ADP + 10-Formyltetrahydrofolate + Orthophosphate | several | - | MPN017 | -
IR09891: Alanyl-tRNA synthetase | L-Alanine + ATP + tRNA(Ala) -> AMP + L-Alanyl-tRNA(Ala) + Pyrophosphate | several | - | MPN418 | -
IR09908: Phenylalanyl-tRNA synthetase | ATP + tRNA(Phe) + L-Phenylalanine -> AMP + Pyrophosphate + L-Phenylalanyl-tRNA(Phe) | several | - | MPN105 and MPN106 | -
IR09896: Prolyl-tRNA synthetase | ATP + L-Proline + tRNA(Pro) -> AMP + Pyrophosphate + L-Prolyl-tRNA(Pro) | several | - | MPN402 | -
IR09904: Arginyl-tRNA synthetase | tRNA(Arg) + ATP + L-Arginine -> AMP + Pyrophosphate + L-Arginyl-tRNA(Arg) | several | - | MPN556 | -
IR09894: Aspartyl-tRNA synthetase | ATP + L-Aspartate + tRNA(Asp) -> AMP + Pyrophosphate + L-Aspartyl-tRNA(Asp) | several | - | MPN046 | -
IR09906: Lysyl-tRNA synthetase | ATP + tRNA(Lys) + L-Lysine -> AMP + Pyrophosphate + L-Lysyl-tRNA(Lys) | several | - | MPN277 | -
IR09901: Threonyl-tRNA synthetase | ATP + tRNA(Thr) + L-Threonine -> AMP + L-Threonyl-tRNA(Thr) + Pyrophosphate | several | - | MPN553 | -
IR09893: Methionyl-tRNA synthetase | L-Methionine + ATP + tRNA(Met) -> AMP + Pyrophosphate + L-Methionyl-tRNA(Met) | several | - | MPN023 | -
IR09903: Cysteinyl-tRNA synthetase | ATP + L-Cysteine + tRNA(Cys) -> AMP + L-Cysteinyl-tRNA(Cys) + Pyrophosphate | several | - | MPN356 | -
IR09899: Glycyl-tRNA synthetase | tRNA(Gly) + ATP + Glycine -> Glycyl-tRNA(Gly) + AMP + Pyrophosphate | several | - | MPN354 | -
IR09892: Histidyl-tRNA synthetase | ATP + L-Histidine + tRNA(His) -> AMP + L-Histidyl-tRNA(His) + Pyrophosphate | several | - | MPN045 | -
IR09902: Valyl-tRNA synthetase | L-Valine + ATP + tRNA(Val) -> AMP + L-Valyl-tRNA(Val) + Pyrophosphate | several | - | MPN480 | -
IR09895: Tyrosyl-tRNA synthetase | L-Tyrosine + ATP + tRNA(Tyr) -> AMP + L-Tyrosyl-tRNA(Tyr) + Pyrophosphate | several | - | MPN669 | -
IR09905: Isoleucyl-tRNA synthetase | tRNA(Ile) + ATP + L-Isoleucine -> AMP + L-Isoleucyl-tRNA(Ile) + Pyrophosphate | several | - | MPN520 | -
IR09900: Tryptophanyl-tRNA synthetase | ATP + tRNA(Trp) + L-Tryptophan -> AMP + Pyrophosphate + L-Tryptophanyl-tRNA(Trp) | several | - | MPN265 | -
IR09898: Leucyl-tRNA synthetase | tRNA(Leu) + ATP + L-Leucine -> AMP + L-Leucyl-tRNA(Leu) + Pyrophosphate | several | - | MPN384 | -
IR09956: DnaK catalyzed protein folding (Mpn) | ATP + H2O + Protein (Mpn) -> H+ + ADP + DnaK-folded protein (Mpn) + Orthophosphate | several | - | MPN434 and MPN002 and MPN120 | -
IR09954: protein degradation (Mpn) | 688 ATP + 1032 H2O + Protein (Mpn) -> 25 L-Valine + 27 L-Alanine + 688 H+ + 6 L-Methionine + 10 L-Tyrosine + 20 L-Asparagine + 3 L-Cysteine + 22 L-Glutamate + 14 L-Proline + 688 ADP + 6 L-Histidine + 21 Glycine + 3 L-Tryptophan + 13 L-Arginine + 32 L-Lysine + 15 L-Phenylalanine + 18 L-Aspartate + 17 L-Glutamine + 21 L-Threonine + 21 L-Serine + 29 L-Leucine + 688 Orthophosphate + 22 L-Isoleucine | several | - | - | -
IR08750: GLUt2r (R) | H+ + L-Glutamate -> H+[e] + L-Glutamate[e] | several | - | - | -
IR08747: GLUabc | L-Glutamate[e] + ATP + H2O -> H+ + L-Glutamate + ADP + Orthophosphate | several | - | - | -
IR09911: Glutamyl-tRNA synthetase (GlntRNA) | ATP + tRNA(Gln) + L-Glutamate -> L-Glutamyl-tRNA(Gln) + AMP + Pyrophosphate | several | - | MPN678 | -
IR09913: glutaminyl-tRNA synthetase (Glu) | L-Glutamyl-tRNA(Gln) + ATP + L-Glutamine + H2O -> H+ + L-Glutamate + ADP + L-Glutaminyl-tRNA(Gln) + Orthophosphate | several | - | MPN236 and MPN237 and MPN238 | -
IR09912: glutaminyl-tRNA synthetase (Asp) | L-Glutamyl-tRNA(Gln) + L-Asparagine + ATP + H2O -> H+ + ADP + L-Aspartate + L-Glutaminyl-tRNA(Gln) + Orthophosphate | several | - | MPN236 and MPN237 and MPN238 | -
IR09924: ASPt2 (R) | H+ + L-Aspartate -> H+[e] + L-Aspartate[e] | several | - | - | -
IR08746: ASPabc | L-Aspartate[e] + ATP + H2O -> H+ + ADP + L-Aspartate + Orthophosphate | several | - | - | -
RR08593: ATP synthase (four protons for one ATP) | 4 H+[e] + ADP + Orthophosphate <-> 3 H+ + ATP + H2O | several | - | MPN597 and MPN598 and MPN599 and MPN600 and MPN601 and MPN602 and MPN603 and MPN604 | -
RR08860: cytidine transport in via proton symport, reversible | H+[e] + Cytidine[e] <-> H+ + Cytidine | several | - | - | -
IR01054: Cytidine aminohydrolase | H2O + Cytidine -> NH3 + Uridine | several | - | MPN065 | -
IR00615: ATP:uridine 5'-phosphotransferase | ATP + Uridine -> UMP + H+ + ADP | several | - | MPN561 | -
RR00111: ATP:UMP phosphotransferase | UMP + ATP <-> UDP + ADP | several | - | MPN632 | -
IR00614: Uridine 5'-monophosphate phosphohydrolase | UMP + H2O -> Orthophosphate + Uridine | several | - | - | -
IR00269: ATP:cytidine 5'-phosphotransferase | ATP + Cytidine -> H+ + ADP + CMP | several | - | MPN561 | -
IR08807: DCYTt2 | H+[e] + Deoxycytidine[e] -> H+ + Deoxycytidine | several | - | - | -
IR00911: ATP:deoxycitidine 5'-phosphotransferase | ATP + Deoxycytidine -> H+ + dCMP + ADP | several | - | MPN386 | -
RR00910: ATP:dCMP phosphotransferase | dCMP + ATP <-> ADP + dCDP | several | - | MPN476 | -
IR09792: pyruvate kinase 3 | H+ + dCDP + Phosphoenolpyruvate -> Pyruvate + dCTP | several | - | MPN303 | -
IR00909: 2'-Deoxycytidine 5'-monophosphate phosphohydrolase | dCMP + H2O -> Deoxycytidine + Orthophosphate | several | - | - | -
IR01418: Deoxycytidine aminohydrolase | Deoxycytidine + H2O -> NH3 + Deoxyuridine | several | - | MPN065 | -
IR01156: ATP:deoxyuridine 5'-phosphotransferase | ATP + Deoxyuridine -> H+ + ADP + dUMP | several | - | MPN044 | -
RR01158: 5,10-Methylenetetrahydrofolate:dUMP C-methyltransferase | dUMP + 5,10-Methylenetetrahydrofolate <-> dTMP + Dihydrofolate | several | - | MPN320 | -
RR01151: ATP:dTMP phosphotransferase | dTMP + ATP <-> dTDP + ADP | several | - | MPN006 | -
IR09793: pyruvate kinase 4 | H+ + dTDP + Phosphoenolpyruvate -> Pyruvate + dTTP | several | - | MPN303 | -
IR03716: Thymidylate 5'-phosphohydrolase | dTMP + H2O -> Thymidine + Orthophosphate | several | - | - | -
IR03714: ATP:thymidine 5'-phosphotransferase | ATP + Thymidine -> dTMP + H+ + ADP | several | - | MPN044 | -
RR01236: Dihydrofolate:NAD+ oxidoreductase | Dihydrofolate + NAD+ <-> Folic acid + NADH | several | - | MPN321 or MPN300 | -
RR00590: 5,6,7,8-Tetrahydrofolate:NAD+ oxidoreductase | Tetrahydrofolate + NAD+ <-> Dihydrofolate + H+ + NADH | several | - | MPN321 or MPN300 | -
RR01155: ATP:dUMP phosphotransferase | ATP + dUMP <-> ADP + dUDP | several | - | MPN006 | -
IR01159: dUMP + H2O >=< Deoxyuridine + Orthophosphate | dUMP + H2O -> Orthophosphate + Deoxyuridine | several | - | - | -
IR08645: GUAt2 | H+[e] + Guanine[e] -> H+ + Guanine | several | - | - | -
IR09855: Thymine t2 | H+[e] + Thymine[e] -> H+ + Thymine | several | - | - | -
IR08707: glycine reversible transport via proton symport (R) | H+ + Glycine -> Glycine[e] + H+[e] | several | - | - | -
IR09960: glycine transport via ABC system | Glycine[e] + ATP + H2O -> H+ + ADP + Glycine + Orthophosphate | several | - | - | -
IR08635: ALAt2r (R) | L-Alanine + H+ -> L-Alanine[e] + H+[e] | several | - | - | -
IR08769: L-alanine transport via ABC system | L-Alanine[e] + ATP + H2O -> L-Alanine + H+ + ADP + Orthophosphate | several | - | - | -
IR08779: LYSt2r (R) | H+ + L-Lysine -> H+[e] + L-Lysine[e] | several | - | - | -
IR08755: L-lysine transport via ABC system | L-Lysine[e] + ATP + H2O -> H+ + ADP + L-Lysine + Orthophosphate | several | - | - | -
RR08615: arginine/ornithine antiporter | L-Arginine[e] + L-Ornithine <-> L-Ornithine[e] + L-Arginine | several | - | - | -
IR09923: ARGt2r (R) | H+ + L-Arginine -> H+[e] + L-Arginine[e] | several | - | - | -
IR08753: ARGabc | L-Arginine[e] + ATP + H2O -> H+ + ADP + L-Arginine + Orthophosphate | several | - | - | -
IR00296: L-Arginine iminohydrolase | L-Arginine + H2O -> H+ + L-Citrulline + NH3 | several | - | (MPN304 and MPN305) or MPN560 | -
IR09926: GLNt2 (R) | H+ + L-Glutamine -> H+[e] + L-Glutamine[e] | several | - | - | -
IR08738: L-glutamine transport via ABC system | L-Glutamine[e] + ATP + H2O -> H+ + ADP + L-Glutamine + Orthophosphate | several | - | - | -
IR07876: ATP:L-methione S-adenosyltransferase (R) | L-Methionine + ATP + H2O -> S-Adenosyl-L-methionine + Pyrophosphate + Orthophosphate | several | - | MPN060 | -
IR09927: MET2t (R) | H+ + L-Methionine -> H+[e] + L-Methionine[e] | several | - | - | -
IR08789: L-methionine transport via ABC system | L-Methionine[e] + ATP + H2O -> H+ + L-Methionine + ADP + Orthophosphate | several | - | - | -
IR08844: L-tryptophan reversible transport via proton symport (R) | H+ + L-Tryptophan -> L-Tryptophan[e] + H+[e] | several | - | - | -
IR09957: TRPabc | L-Tryptophan[e] + ATP + H2O -> H+ + ADP + L-Tryptophan + Orthophosphate | several | - | - | -
IR08686: PHEt2r (R) | H+ + L-Phenylalanine -> H+[e] + L-Phenylalanine[e] | several | - | - | -
IR09959: PHEabc | L-Phenylalanine[e] + ATP + H2O -> H+ + ADP + L-Phenylalanine + Orthophosphate | several | - | - | -
IR08848: L-tyrosine reversible transport via proton symport (R) | H+ + L-Tyrosine -> H+[e] + L-Tyrosine[e] | several | - | - | -
IR09958: TYRabc | L-Tyrosine[e] + ATP + H2O -> H+ + L-Tyrosine + ADP + Orthophosphate | several | - | - | -
IR09925: CYSt2r (R) | H+ + L-Cysteine -> H+[e] + L-Cysteine[e] | several | - | - | -
IR08663: CYSabc | L-Cysteine[e] + ATP + H2O -> H+ + L-Cysteine + ADP + Orthophosphate | several | - | - | -
IR08688: L-leucine reversible transport via proton symport (R) | H+ + L-Leucine -> H+[e] + L-Leucine[e] | several | - | - | -
IR08771: LEUabc | L-Leucine[e] + ATP + H2O -> H+ + ADP + L-Leucine + Orthophosphate | several | - | - | -
IR08684: L-histidine reversible transport via proton symport (R) | H+ + L-Histidine -> H+[e] + L-Histidine[e] | several | - | - | -
IR08754: L-histidine transport via ABC system | L-Histidine[e] + ATP + H2O -> H+ + ADP + L-Histidine + Orthophosphate | several | - | - | -
IR08822: PROt2r (R) | H+ + L-Proline -> H+[e] + L-Proline[e] | several | - | - | -
IR08823: L-proline transport via ABC system | L-Proline[e] + ATP + H2O -> H+ + L-Proline + ADP + Orthophosphate | several | - | - | -
IR09910: Asparaginyl-tRNA synthetase | L-Asparagine + ATP + tRNA(Asn) -> AMP + L-Asparaginyl-tRNA(Asn) + Pyrophosphate | several | - | MPN252 | -
IR08661: L-asparagine reversible transport via proton symport (R) | H+ + L-Asparagine -> H+[e] + L-Asparagine[e] | several | - | - | -
IR08659: L-asparagine transport via ABC system | L-Asparagine[e] + ATP + H2O -> H+ + L-Asparagine + ADP + Orthophosphate | several | - | - | -
IR08690: VALt2r (R) | L-Valine + H+ -> L-Valine[e] + H+[e] | several | - | - | -
IR08770: VALabc | L-Valine[e] + ATP + H2O -> L-Valine + H+ + ADP + Orthophosphate | several | - | - | -
IR08842: THRt2r (R) | H+ + L-Threonine -> H+[e] + L-Threonine[e] | several | - | - | -
IR08768: THRabc | L-Threonine[e] + ATP + H2O -> H+ + ADP + L-Threonine + Orthophosphate | several | - | - | -
IR08692: ILEt2r (R) | H+ + L-Isoleucine -> H+[e] + L-Isoleucine[e] | several | - | - | -
IR08767: ILEabc | L-Isoleucine[e] + ATP + H2O -> H+ + ADP + Orthophosphate + L-Isoleucine | several | - | - | -
IR09961: GroEL catalyzed protein folding (Mpn) | 7 ATP + 7 H2O + Protein (Mpn) -> 7 H+ + 7 ADP + GroEL-folded protein (Mpn) + 7 Orthophosphate | several | - | MPN573 and MPN574 | -
IR08208: S-Aminomethyldihydrolipoylprotein:(6S)-tetrahydrofolateaminomethyltransferase (ammonia-forming) (R) | 5,10-Methenyltetrahydrofolate + H+ + H2O -> 5-Formyltetrahydrofolate | several | - | MPN576 | -
IR03832: 5-Formyltetrahydrofolate cyclo-ligase (ADP-forming) | ATP + 5-Formyltetrahydrofolate -> 5,10-Methenyltetrahydrofolate + 2 H+ + ADP + Orthophosphate | several | - | MPN348 | -
RR08672: CO2 transporter via diffusion | CO2[e] <-> CO2 | several | - | - | -
RR09789: H2O2t | H2O2[e] <-> H2O2 | several | - | - | -
RR08879: adenylate kinase | AMP + ATP <-> 2 ADP | several | - | MPN185 | -
RR08670: O2t | Oxygen[e] <-> Oxygen | several | - | - | -
RR00268: ATP:CMP phosphotransferase | ATP + CMP <-> ADP + CDP | several | - | MPN476 | -
IR04690: CTP:pyruvate O2-phosphotransferase (R) | H+ + Phosphoenolpyruvate + CDP -> Pyruvate + CTP | several | - | MPN303 | -
IR09884: RNA synthesis (Mpn) | 25 UTP + 69 ATP + 40 H2O + 18 CTP + 28 GTP -> 40 H+ + RNA (Mpn) + 40 ADP + 100 Pyrophosphate + 40 Orthophosphate | several | - | MPN516 | -
IR09885: RNA degradation (Mpn) | RNA (Mpn) + 100 H2O -> 29 AMP + 25 UMP + 100 H+ + 28 GMP + 18 CMP | several | - | - | -
RR00171: ATP:GMP phosphotransferase | ATP + GMP <-> GDP + ADP | several | - | MPN246 | -
IR00777: Guanosine 5'-monophosphate phosphohydrolase | GMP + H2O -> Guanosine + Orthophosphate | several | - | - | -
IR04343: RNDR3 | Reduced thioredoxin + CDP -> dCDP + H2O + Oxidized thioredoxin | several | - | MPN322 and MPN323 and MPN324 | -
RR04369: TRDR | H+ + NADPH + Oxidized thioredoxin <-> Reduced thioredoxin + NADP+ | several | - | MPN240 | -
IR04342: RNDR4 | Reduced thioredoxin + UDP -> H2O + dUDP + Oxidized thioredoxin | several | - | MPN322 and MPN323 and MPN324 | -
IR04340: RNDR1 | Reduced thioredoxin + ADP -> dADP + H2O + Oxidized thioredoxin | several | - | MPN322 and MPN323 and MPN324 | -
IR04341: RNDR2 | GDP + Reduced thioredoxin -> dGDP + H2O + Oxidized thioredoxin | several | - | MPN322 and MPN323 and MPN324 | -
RR08939: phosphoglucomutase | D-Glucose 1-phosphate <-> D-Glucose 6-phosphate | several | - | MPN066 | -
RR08674: H2O transport via diffusion | H2O[e] <-> H2O | several | - | - | -
RR09889: NADH oxidase (H2O-forming) | 2 H+ + Oxygen + 2 NADH <-> 2 H2O + 2 NAD+ | several | - | MPN394 | -
RR09342: 2-oxoglutarate dehydrogenase, lipoamidedehydrogenase compone | Dihydrolipoamide + NAD+ <-> H+ + Lipoamide + NADH | several | - | MPN390 | -
RR00362: 2-Phospho-D-glycerate hydro-lyase | 2-Phospho-D-glycerate <-> H2O + Phosphoenolpyruvate | several | - | MPN606 | -
IR07938: GTP:pyruvate O2-phosphotransferase (R) | GDP + H+ + Phosphoenolpyruvate -> Pyruvate + GTP | several | - | MPN303 | -
IR07898: ATP:pyruvate O2-phosphotransferase (R) | H+ + ADP + Phosphoenolpyruvate -> Pyruvate + ATP | several | - | MPN303 | -
IR08786: MANpts | D-Mannose[e] + Phosphoenolpyruvate -> Pyruvate + D-Mannose 6-phosphate | several | - | MPN078 | -
IR09773: Ascorbate PTS | Ascorbate[e] + 2 H+ + Phosphoenolpyruvate -> Pyruvate + L-ascorbate 6 phosphate | several | - | MPN494 and MPN495 and MPN496 | -
RR09769: ascorbate hydrolase | L-ascorbate 6 phosphate + H2O <-> 3 H+ + 3-keto-L-gulonate-6-phosphate | several | - | MPN497 | -
IR04231: 3-keto-L-gulonate 6-phosphate decarboxylase | H+ + 3-keto-L-gulonate-6-phosphate -> L-Xylulose 5-phosphate + CO2 | several | - | MPN493 | -
IR08829: D-fructose transport via PEP:Pyr PTS | D-Fructose[e] + Phosphoenolpyruvate -> Pyruvate + D-Fructose 1-phosphate | several | - | MPN078 | -
IR08910: fructose-1-phosphate kinase | ATP + D-Fructose 1-phosphate -> H+ + D-Fructose 1,6-bisphosphate + ADP | several | - | MPN079 | -
IR01486: D-Fructose 1-phosphate D-glyceraldehyde-3-phosphate-lyase | D-Fructose 1-phosphate -> D-Glyceraldehyde + Dihydroxyacetone phosphate | several | - | MPN025 | -
IR08826: MNLpts | Mannitol[e] + Phosphoenolpyruvate -> Pyruvate + D-Mannitol 1-phosphate | several | - | MPN651 and MPN653 | -
IR04740: UTP:pyruvate O2-phosphotransferase (R) | H+ + UDP + Phosphoenolpyruvate -> Pyruvate + UTP | several | - | MPN303 | -
RR00146: UTP:alpha-D-glucose-1-phosphate uridylyltransferase | H+ + UTP + D-Glucose 1-phosphate <-> UDPglucose + Pyrophosphate | several | - | MPN667 | -
RR00147: UDPglucose 4-epimerase | UDPglucose <-> UDP-D-galactose | several | - | MPN257 | -
IR08828: GLCpts | D-Glucose[e] + Phosphoenolpyruvate -> Pyruvate + D-Glucose 6-phosphate | several | - | MPN627 and MPN207 | -
RR09841: NH3 export | NH3 <-> NH3[e] | several | - | - | -
IR00522: ATP:glycerol 3-phosphotransferase | ATP + Glycerol -> sn-Glycerol 3-phosphate + H+ + ADP | several | - | MPN050 | -
IR09815: folate transporter | Folic acid[e] -> Folic acid | several | - | - | -
IR09590: EX pi(e) | Orthophosphate -> Orthophosphate[e] | several | - | - | -
IR08824: phosphate transport via ABC system | Orthophosphate[e] + ATP + H2O -> H+ + ADP + 2 Orthophosphate | several | - | MPN609 and MPN610 and MPN611 | -
IR09860: Phosphatidylcholine ABC transporter (Mpn) | Phosphatidylcholine (Mpn)[e] + ATP + H2O -> H+ + ADP + Phosphatidylcholine (Mpn) + Orthophosphate | several | - | - | -
IR09886: Lactate export (Mpn) | H+ + (S)-Lactate -> H+[e] + (S)-Lactate[e] | several | - | - | -
IR08984: atp consumption proxy | ATP + H2O -> H+ + ADP + Orthophosphate | several | - | - | -
IR09818: riboflavin transporter | Riboflavin[e] -> Riboflavin | several | - | - | -
IR00293: ATP:riboflavin 5'-phosphotransferase | ATP + Riboflavin -> H+ + FMN + ADP | several | - | MPN158 | -
IR00114: ATP:FMN adenylyltransferase | H+ + ATP + FMN -> FAD + Pyrophosphate | several | - | MPN158 | -
IR09816: pantetheine transporter | Pantetheine[e] -> Pantetheine | several | - | - | -
IR01710: ATP:pantothenate 4'-phosphotransferase | ATP + Pantetheine -> Pantetheine 4'-phosphate + H+ + ADP | several | - | - | -
IR08658: Nicotinic acid uptake | Nicotinate[e] -> Nicotinate | several | - | - | -
IR00074: ATP:NAD+ 2'-phosphotransferase | ATP + NAD+ -> H+ + ADP + NADP+ | several | - | MPN267 | -
IR00001: Pyrophosphate phosphohydrolase | Pyrophosphate + H2O -> H+ + 2 Orthophosphate | several | - | MPN528 | -
IR08849: GLYC3Pabc | sn-Glycerol 3-phosphate[e] + ATP + H2O -> sn-Glycerol 3-phosphate + H+ + ADP + Orthophosphate | several | - | MPN133 and MPN134 and MPN135 and MPN136 | -
IR00075: ATP:NADH 2'-phosphotransferase | ATP + NADH -> H+ + ADP + NADPH | several | - | MPN267 | -
IR00267: Cytidine-5'-monophosphate phosphohydrolase | H2O + CMP -> Cytidine + Orthophosphate | several | - | - | -
IR08836: thiamine transport via ABC system | Thiamin[e] + ATP + H2O -> H+ + ADP + Thiamin + Orthophosphate | several | - | - | -
IR01174: ATP:thiamine phosphotransferase | ATP + Thiamin -> H+ + ADP + Thiamin monophosphate | several | - | - | -
IR00341: ATP:thiamin-phosphate phosphotransferase | ATP + Thiamin monophosphate -> Thiamin diphosphate + ADP | several | - | MPN550 | -
IR09888: Acetate export (Mpn) | Acetate + H+ -> Acetate[e] + H+[e] | several | - | - | -
IR09811: Ribose transporter | D-Ribose[e] -> D-Ribose | several | - | MPN258 and MPN259 and MPN260 | -
IR00676: ATP:D-ribose 5-phosphotransferase | ATP + D-Ribose -> H+ + ADP + D-Ribose 5-phosphate | several | - | - | -
IR09817: pyridoxal transporter | Pyridoxal[e] -> Pyridoxal | several | - | - | -
IR03497: ATP:pyridoxal 5'-phosphotransferase | ATP + Pyridoxal -> Pyridoxal phosphate + H+ + ADP | several | - | - | -
IR03505: Adenosine 5'-monophosphate phosphohydrolase | AMP + H2O -> Adenosine + Orthophosphate | several | - | - | -